Tryptophan metabolism in Serratia liquefaciens
Subsystem of Serratia_liquefaciens_S38_bc38__testmultiplegenomes_RAST_fbamodel_SEED_model (TheMEMOLab/SalmonMicrobialGenomeAtlas_SMGA), a genome-scale metabolic model of Serratia liquefaciens. It holds 8 reactions and 6 genes.
The model file names no subsystems; reactions are grouped by the subsystem or pathway that their identifiers have in BiGG, VMH, KEGG or MetaCyc, so a group may be only a fragment of its pathway.

1. 5-Hydroxykynurenamine decarboxy-lyase, EC 4.1.1.28
   CO2 + 5-Hydroxykynurenamine <-> H+ + 5-Hydroxykynurenine  (cytosol_0)
   Genes: Serratia_liquefaciens_S38_bc38__testmultiplegenomes.RAST.CDS.4926

2. L-Tryptophan decarboxy-lyase, EC 4.1.1.105, 4.1.1.28
   L-Tryptophan + H+ -> CO2 + Tryptamine  (cytosol_0)
   Genes: Serratia_liquefaciens_S38_bc38__testmultiplegenomes.RAST.CDS.4926

3. 3-Hydroxyanthranilate:oxygen 3,4-oxidoreductase (decyclizing), EC 1.13.11.6
   O2 + 3-Hydroxyanthranilate -> H+ + 2-Amino-3-carboxymuconate semialdehyde  (cytosol_0)
   Genes: Serratia_liquefaciens_S38_bc38__testmultiplegenomes.RAST.CDS.1871

4. rxn02989
   2-Amino-3-carboxymuconate semialdehyde -> H2O + Quinolinate  (cytosol_0)
   Genes: unknown gene

5. 3 indol 3 ylpyruvate carboxy lyase 2 indol 3 ylacetaldehyde forming, EC 4.1.1.43, 4.1.1.74
   H+ + Indolepyruvate -> CO2 + Indoleacetaldehyde  (cytosol_0)
   Genes: Serratia_liquefaciens_S38_bc38__testmultiplegenomes.RAST.CDS.2095

6. 5-Hydroxy-L-tryptophan decarboxy-lyase, EC 4.1.1.28
   H+ + 5-Hydroxy-L-tryptophan -> CO2 + Serotonin  (cytosol_0)
   Genes: Serratia_liquefaciens_S38_bc38__testmultiplegenomes.RAST.CDS.4926

7. Indole-3-acetamide amidohydrolase, EC 3.5.1.4
   H2O + Indole-3-acetamide -> NH3 + Indoleacetate  (cytosol_0)
   Genes: Serratia_liquefaciens_S38_bc38__testmultiplegenomes.RAST.CDS.929 or Serratia_liquefaciens_S38_bc38__testmultiplegenomes.RAST.CDS.2147

8. L-tryptophan:oxygen 2,3-oxidoreductase (decyclizing), EC 1.13.11.11, 1.13.11.52
   O2 + L-Tryptophan -> N-Formylkynurenine  (cytosol_0)
   Genes: Serratia_liquefaciens_S38_bc38__testmultiplegenomes.RAST.CDS.4954